A KEGG organism pathway
Organism: Chiloscyllium plagiosum (whitespotted bambooshark) (Eukaryotes > Animals > other Vertebrates > Cartilaginous fishes) (part 11 of 13)
Derived from the reference map by orthology, which does not show that the pathway is active here.

Further reactions:
- 1-Acylglycerol <=> 1,2-Diacyl-sn-glycerol. 2,3-Dehydroacyl-CoA + 1-Acylglycerol <=> CoA + 1,2-Diacyl-sn-glycerol (R03756, EC 2.3.1.22). Catalysed by 2-acylglycerol O-acyltransferase 2: 122544329, mogat2; 2-acylglycerol O-acyltransferase 1: 122555851.
- Lactosylceramide <=> Globotriaosylceramide. H2O + Globotriaosylceramide <=> D-Galactose + Lactosylceramide (R05961, EC 3.2.1.22). Catalysed by alpha-galactosidase: gla.
- Globotriaosylceramide <=> Globoside. H2O + Globoside <=> N-Acetyl-D-galactosamine + Globotriaosylceramide (R05963, EC 3.2.1.52). Catalysed by hexosaminidase: hexb.
- Globoside <=> Galactosylgloboside. UDP-D-galactose + Globoside <=> UDP + Galactosylgloboside (R05964, EC 2.4.1.-). Catalysed by beta-1,3-galactosyltransferase 5: 122547488, 122555389.
- Galactosylgloboside <=> Monosialylgalactosylgloboside. CMP-N-acetylneuraminate + Galactosylgloboside <=> CMP + Monosialylgalactosylgloboside (R05967, EC 2.4.3.2). Catalysed by beta-galactoside alpha-2,3-sialyltransferase (sialyltransferase 4A): 122548910; beta-galactoside alpha-2,3-sialyltransferase (sialyltransferase 4B): st3gal2, 122560333.
- Monosialylgalactosylgloboside <=> V3(NeuAc)2-Gb5Cer. Monosialylgalactosylgloboside + CMP-N-acetylneuraminate <=> V3(NeuAc)2-Gb5Cer + CMP (R13175, EC 2.4.3.8). Catalysed by alpha-N-acetylneuraminate alpha-2,8-sialyltransferase (sialyltransferase 8A): st8sia1.
- Globoside <=> IV4-alpha-Gal-Gb4Cer. UDP-D-galactose + Globoside <=> UDP + IV4-alpha-Gal-Gb4Cer (R11376, EC 2.4.1.228). Catalysed by lactosylceramide 4-alpha-galactosyltransferase: 122559515.
- NORint <=> NOR2 antigen. UDP-D-galactose + NORint <=> UDP + NOR2 antigen (R11377, EC 2.4.1.228). Catalysed by lactosylceramide 4-alpha-galactosyltransferase: 122559515.
- Lactosylceramide <=> iGb3-Cer. UDP-D-galactose + Lactosylceramide <=> UDP + iGb3-Cer (R11320, EC 2.4.1.87). Catalysed by alpha-1,3-galactosyltransferase 2: 122540228.
- GM3 <=> GM2. UDP-N-acetyl-D-galactosamine + GM3 <=> UDP + GM2 (R05939, EC 2.4.1.92). Catalysed by (N-Acetylneuraminyl)-galactosylglucosylceramide N-acetylgalactosaminyltransferase: 122543394, 122543431.
- GM1 <=> GD1a. CMP-N-acetylneuraminate + GM1 <=> CMP + GD1a (R05942, EC 2.4.3.2). Catalysed by beta-galactoside alpha-2,3-sialyltransferase (sialyltransferase 4A): 122548910; beta-galactoside alpha-2,3-sialyltransferase (sialyltransferase 4B): st3gal2, 122560333.
- GD1a <=> GT1a. CMP-N-acetylneuraminate + GD1a <=> CMP + GT1a (R05943, EC 2.4.3.-). Catalysed by alpha-N-acetyl-neuraminate alpha-2,8-sialyltransferase (sialyltransferase 8E): st8sia5.
- GM2 <=> GM1. GM1 + H2O <=> GM2 + D-Galactose (R06010, EC 3.2.1.23). Catalysed by beta-galactosidase: glb1.
- GM3 <=> GM2. GM2 + H2O <=> GM3 + N-Acetyl-D-galactosamine (R06004, EC 3.2.1.52). Catalysed by hexosaminidase: hexb.
- GD3 <=> GD2. UDP-N-acetyl-D-galactosamine + GD3 <=> UDP + GD2 (R05946, EC 2.4.1.92). Catalysed by (N-Acetylneuraminyl)-galactosylglucosylceramide N-acetylgalactosaminyltransferase: 122543394, 122543431.
- GD1b <=> GT1b. CMP-N-acetylneuraminate + GD1b <=> CMP + GT1b (R05949, EC 2.4.3.2). Catalysed by beta-galactoside alpha-2,3-sialyltransferase (sialyltransferase 4A): 122548910; beta-galactoside alpha-2,3-sialyltransferase (sialyltransferase 4B): st3gal2, 122560333.
- GT1b <=> GQ1b. CMP-N-acetylneuraminate + GT1b <=> CMP + GQ1b (R05950, EC 2.4.99.-). Catalysed by alpha-N-acetyl-neuraminate alpha-2,8-sialyltransferase (sialyltransferase 8E): st8sia5.
- GT3 <=> GT2. UDP-N-acetyl-D-galactosamine + GT3 <=> UDP + GT2 (R05952, EC 2.4.1.92). Catalysed by (N-Acetylneuraminyl)-galactosylglucosylceramide N-acetylgalactosaminyltransferase: 122543394, 122543431.
- Choline phosphate <=> Choline. Choline phosphate + H2O <=> Choline + Orthophosphate (R06871, EC 3.1.3.75). Catalysed by phosphoethanolamine/phosphocholine phosphatase: 122539968.
- Phosphatidylethanolamine <=> Phosphatidate. Phosphatidylethanolamine + H2O <=> Ethanolamine + Phosphatidate (R02051, EC 3.1.4.4). Catalysed by phospholipase D1/2: 122544415, 122556122; phospholipase D3/4: pld3, pld7, 122553572.
- Phosphatidylethanolamine <=> Phosphatidylserine. Phosphatidylethanolamine + L-Serine <=> Phosphatidylserine + Ethanolamine (R07376, EC 2.7.8.29). Catalysed by phosphatidylserine synthase 2: ptdss2 (122557940).
- CDP-diacylglycerol <=> Phosphatidylglycerophosphate. CDP-diacylglycerol + sn-Glycerol 3-phosphate <=> CMP + Phosphatidylglycerophosphate (R01801, EC 2.7.8.5). Catalysed by CDP-diacylglycerol---glycerol-3-phosphate 3-phosphatidyltransferase: pgs1 (122562217).
- CDP-diacylglycerol + Phosphatidylglycerol <=> Cardiolipin. Phosphatidylglycerol + CDP-diacylglycerol <=> Cardiolipin + CMP (R02030, EC 2.7.8.41). Catalysed by cardiolipin synthase (CMP-forming): crls1 (122553079).
- D-Glucose 6-phosphate <=> D-Glucose. ATP + D-Glucose <=> ADP + D-Glucose 6-phosphate (R00299, EC 2.7.1.1, 2.7.1.2). Catalysed by hexokinase: 122542992, hk1, 122544108, 122556769; glucokinase: gck.
- D-Glucose 6-phosphate <=> D-Glucose. D-Glucose 6-phosphate + H2O <=> D-Glucose + Orthophosphate (R00303, EC 3.1.3.9). Catalysed by glucose-6-phosphatase: 122539868, 122539870, g6pc3.
- D-Glucose 6-phosphate <=> D-Fructose 6-phosphate (R00771, EC 5.3.1.9). Catalysed by glucose-6-phosphate isomerase: gpib.
- D-Glucose 6-phosphate <=> 1D-myo-Inositol 3-phosphate (R07324, EC 5.5.1.4). Catalysed by myo-inositol-1-phosphate synthase: 122565493.
- D-Ornithine <=> 5-Amino-2-oxopentanoic acid. D-Ornithine + H2O + Oxygen <=> 5-Amino-2-oxopentanoic acid + Ammonia + Hydrogen peroxide (R02457, EC 1.4.3.3). Catalysed by D-amino-acid oxidase: dao.2.
- Lactosylceramide <=> Glucosylceramide. Lactosylceramide + H2O <=> Glucosylceramide + D-Galactose (R03355, EC 3.2.1.23). Catalysed by beta-galactosidase: glb1.
- Lactosylceramide <=> GA2. UDP-N-acetyl-D-galactosamine + Lactosylceramide <=> UDP + GA2 (R05938, EC 2.4.1.92). Catalysed by (N-Acetylneuraminyl)-galactosylglucosylceramide N-acetylgalactosaminyltransferase: 122543394, 122543431.
- Asialo-GM1 <=> GM1b. CMP-N-acetylneuraminate + Asialo-GM1 <=> CMP + GM1b (R05957, EC 2.4.3.2). Catalysed by beta-galactoside alpha-2,3-sialyltransferase (sialyltransferase 4A): 122548910; beta-galactoside alpha-2,3-sialyltransferase (sialyltransferase 4B): st3gal2, 122560333.
- GM1b <=> GD1c. CMP-N-acetylneuraminate + GM1b <=> CMP + GD1c (R05958). Catalysed by alpha-N-acetyl-neuraminate alpha-2,8-sialyltransferase (sialyltransferase 8E): st8sia5.
- Lactosylceramide <=> Lactosylceramide sulfate. 3'-Phosphoadenylyl sulfate + Lactosylceramide <=> Adenosine 3',5'-bisphosphate + Lactosylceramide sulfate (R12960, EC 2.8.2.11). Catalysed by galactosylceramide sulfotransferase: gal3st1a.
- Lactosylceramide sulfate <=> Gangliotriaosylceramide-II3 sulfate. UDP-N-acetyl-D-galactosamine + Lactosylceramide sulfate <=> UDP + Gangliotriaosylceramide-II3 sulfate (R12962, EC 2.4.1.92). Catalysed by (N-Acetylneuraminyl)-galactosylglucosylceramide N-acetylgalactosaminyltransferase: 122543394, 122543431.
- Lactosylceramide sulfate <=> Gangliotriaosylceramide-II3 sulfate. Gangliotriaosylceramide-II3 sulfate + H2O <=> Lactosylceramide sulfate + N-Acetyl-D-galactosamine (R12963, EC 3.2.1.52). Catalysed by hexosaminidase: hexb.
- Lactosylceramide <=> Lactosylceramide sulfate. Lactosylceramide sulfate + H2O <=> Lactosylceramide + Sulfate (R12961, EC 3.1.6.8). Catalysed by arylsulfatase A: arsa.
- Glutathione <=> Cys-Gly. Glutathione + H2O <=> Cys-Gly + L-Glutamate (R00494, EC 3.4.19.13). Catalysed by gamma-glutamyltranspeptidase / glutathione hydrolase: 122556165, ggt6 (122557038), ggt7 (122559968); gamma-glutamyltranspeptidase / glutathione hydrolase / leukotriene-C4 hydrolase: 122562432, 122562890, 122563503.
- Cys-Gly <=> Glycine + L-Cysteine. Cys-Gly + H2O <=> L-Cysteine + Glycine (R00899, EC 3.4.11.1, 3.4.11.2). Catalysed by leucyl aminopeptidase: zgc:152830 (122543106); aminopeptidase N: anpepb.1 (122539570); cytosol aminopeptidase: lap3 (122551827).
- Glutathione <=> (5-L-Glutamyl)-L-amino acid. Glutathione + L-Amino acid <=> Cys-Gly + (5-L-Glutamyl)-L-amino acid (R01262, EC 2.3.2.2). Catalysed by gamma-glutamyltranspeptidase / glutathione hydrolase: 122556165, ggt6, ggt7; gamma-glutamyltranspeptidase / glutathione hydrolase / leukotriene-C4 hydrolase: 122562432, 122562890, 122563503.
- (5-L-Glutamyl)-L-amino acid <=> 5-Oxoproline. (5-L-Glutamyl)-L-amino acid <=> 5-Oxoproline + L-Amino acid (R03749, EC 4.3.2.9). Catalysed by gamma-glutamylcyclotransferase: 122564400.
- Glutathione <=> R-S-Glutathione. RX + Glutathione <=> Halide + R-S-Glutathione (R03522, EC 2.5.1.18). Catalysed by glutathione S-transferase: mgst2 (122539363), gsta.1 (122541942), mgst3a (122554584), 122558568, 122558615, 122561263, 122561615, 122561616, gstt2 (122562548), 122562866, 122563089, mgst3b (122563643); prostaglandin-H2 D-isomerase / glutathione transferase: 122539497; glutathione S-transferase P: 122546256, 122547755; glutathione transferase: lancl1 (122551473).
- R-S-Glutathione <=> R-S-Cysteinylglycine. R-S-Glutathione + H2O <=> R-S-Cysteinylglycine + L-Glutamate (R03916, EC 2.3.2.2). Catalysed by gamma-glutamyltranspeptidase / glutathione hydrolase: 122556165, ggt6, ggt7; gamma-glutamyltranspeptidase / glutathione hydrolase / leukotriene-C4 hydrolase: 122562432, 122562890, 122563503.
- R-S-Cysteinylglycine <=> S-Substituted L-cysteine. R-S-Cysteinylglycine + H2O <=> S-Substituted L-cysteine + Glycine (R04951, EC 3.4.11.1, 3.4.11.2). Catalysed by leucyl aminopeptidase: zgc:152830; aminopeptidase N: anpepb.1; cytosol aminopeptidase: lap3.
- S-Substituted L-cysteine <=> S-Substituted N-acetyl-L-cysteine. Acetyl-CoA + S-Substituted L-cysteine <=> CoA + S-Substituted N-acetyl-L-cysteine (R04950, EC 2.3.1.80). Catalysed by N-acetyltransferase 8: 122546044, nat8 (122546618).
- Glutathione <=> 5-Oxoproline + Cys-Gly. Glutathione <=> Cys-Gly + 5-Oxoproline (R11861, EC 4.3.2.7). Catalysed by glutathione-specific gamma-glutamylcyclotransferase: chac2 (122552864), chac1 (122553865).
- Glutathione disulfide <=> Glutathione. Hydrogen peroxide + 2 Glutathione <=> Glutathione disulfide + 2 H2O (R00274, EC 1.11.1.9). Catalysed by glutathione peroxidase: gpx9 (122541781), gpx2 (122553771), gpx7 (122554330), gpx8 (122555527), gpx3 (122556443), 122558843, 122558845.
- Glutathione disulfide <=> Glutathione. Insulin + 2 Glutathione <=> Reduced insulin + Glutathione disulfide (R02824, EC 1.8.4.2). Catalysed by protein-disulfide reductase (glutathione): txndc12 (122554336).
- Glutathione disulfide <=> Glutathione. Lipid hydroperoxide + 2 Glutathione <=> Lipid + Glutathione disulfide + 2 H2O (R03167, EC 1.11.1.12). Catalysed by phospholipid-hydroperoxide glutathione peroxidase: 122565353.
- Glutathione disulfide <=> Glutathione. Protein dithiol + Glutathione disulfide <=> Protein disulfide + 2 Glutathione (R03915, EC 1.8.4.2). Catalysed by protein-disulfide reductase (glutathione): txndc12.
- Glutathione disulfide <=> Glutathione. 2 Glutathione + ROOH <=> Glutathione disulfide + H2O + ROH (R12578, EC 1.11.1.27). Catalysed by peroxiredoxin 6: prdx6.
- Lc4Cer <=> 3'-isoLM1. CMP-N-acetylneuraminate + Lc4Cer <=> CMP + 3'-isoLM1 (R06153, EC 2.4.3.6). Catalysed by N-acetyllactosaminide alpha-2,3-sialyltransferase (sialyltransferase 6): 122554242; beta-galactoside alpha-2,3-sialyltransferase (sialyltransferase 4C): 122540528, 122540555, st3gal4 (122540747).
- Lc4Cer <=> IV2Fuc-Lc4Cer. GDP-L-fucose + Lc4Cer <=> GDP + IV2Fuc-Lc4Cer (R06156, EC 2.4.1.69). Catalysed by galactoside 2-L-fucosyltransferase 1/2: 122539633, 122561471.
- Lc4Cer <=> (Gal)3 (Glc)1 (GlcNAc)1 (Cer)1. UDP-D-galactose + Lc4Cer <=> UDP + G00038 (R06169, EC 2.4.1.87). Catalysed by N-acetyllactosaminide 3-alpha-galactosyltransferase: 122541425.
- (Gal)3 (Glc)1 (GlcNAc)1 (Cer)1 <=> Type IB glycolipid. GDP-L-fucose + G00038 <=> GDP + Type IB glycolipid (R06170, EC 2.4.1.69). Catalysed by galactoside 2-L-fucosyltransferase 1/2: 122539633, 122561471.
- Paragloboside <=> nLc5Cer. UDP-N-acetyl-D-glucosamine + Paragloboside <=> UDP + nLc5Cer (R05975, EC 2.4.1.149). Catalysed by N-acetyllactosaminide beta-1,3-N-acetylglucosaminyltransferase: 122544028, b3gnt2b (122557029); beta-1,3-N-acetylglucosaminyltransferase 3: 122565439; beta-1,3-N-acetylglucosaminyltransferase 4: 122552626, 122562686.
- nLc5Cer <=> nLc6Cer. UDP-D-galactose + nLc5Cer <=> UDP + nLc6Cer (R06033, EC 2.4.1.-). Catalysed by beta-1,4-galactosyltransferase 1: 122558311; beta-1,4-galactosyltransferase 3: 122550586; beta-1,4-galactosyltransferase 4: b4galt4.
- nLc6Cer <=> (Gal)3 (Glc)1 (GlcNAc)3 (Cer)1. UDP-N-acetyl-D-glucosamine + nLc6Cer <=> UDP + G00077 (R06189, EC 2.4.1.150). Catalysed by N-acetyllactosaminide beta-1,6-N-acetylglucosaminyltransferase: 122564360.
- Paragloboside <=> IV3Gala-nLc4-Cer. UDP-D-galactose + Paragloboside <=> UDP + IV3Gala-nLc4-Cer (R05978, EC 2.4.1.87). Catalysed by N-acetyllactosaminide 3-alpha-galactosyltransferase: 122541425.
- IV3Gala-nLc4-Cer <=> Type II B antigen. GDP-L-fucose + IV3Gala-nLc4-Cer <=> GDP + Type II B antigen (R06027, EC 2.4.1.-). Catalysed by galactoside 2-L-fucosyltransferase 1/2: 122539633, 122561471.
- Paragloboside <=> IV2Fuc-nLc4Cer. GDP-L-fucose + Paragloboside <=> GDP + IV2Fuc-nLc4Cer (R06024, EC 2.4.1.69). Catalysed by galactoside 2-L-fucosyltransferase 1/2: 122539633, 122561471.
- IV2Fuc-nLc4Cer <=> III3,IV2Fuc-nLc4Cer. GDP-L-fucose + IV2Fuc-nLc4Cer <=> GDP + III3,IV2Fuc-nLc4Cer (R06095, EC 2.4.1.152, 2.4.1.-). Catalysed by 4-galactosyl-N-acetylglucosaminide 3-alpha-L-fucosyltransferase: 122546605, 122546617, 122546648; galactoside alpha-1,3-fucosyltransferase 4: 122551134.
- Paragloboside <=> III3Fuc-nLc4Cer. GDP-L-fucose + Paragloboside <=> GDP + III3Fuc-nLc4Cer (R06025, EC 2.4.1.152, 2.4.1.-). Catalysed by 4-galactosyl-N-acetylglucosaminide 3-alpha-L-fucosyltransferase: 122546605, 122546617, 122546648; galactoside alpha-1,3-fucosyltransferase 4: 122551134.
- Paragloboside <=> IV4Gala-nLc4-Cer. UDP-D-galactose + Paragloboside <=> UDP + IV4Gala-nLc4-Cer (R11375, EC 2.4.1.228). Catalysed by lactosylceramide 4-alpha-galactosyltransferase: 122559515.
- Dolichyl diphosphate <=> Dolichyl phosphate. Dolichyl diphosphate + H2O <=> Dolichyl phosphate + Orthophosphate (R01004, EC 3.6.1.43). Catalysed by dolichyldiphosphatase: dolpp1 (122565002).
- Peptide <=> L-Proline. Peptide + H2O <=> L-Proline + Peptide (R00135, EC 3.4.11.5). Catalysed by cytosol aminopeptidase: lap3.
- Pyridoxal <=> Pyridoxal phosphate. Pyridoxal phosphate + H2O <=> Pyridoxal + Orthophosphate (R00173, EC 3.1.3.74). Catalysed by pyridoxal phosphate phosphatase PHOSPHO2: phospho2.
- P1,P3-Bis(5'-adenosyl) triphosphate <=> ADP. P1,P3-Bis(5'-adenosyl) triphosphate + H2O <=> ADP + AMP (R00187, EC 3.6.1.29). Catalysed by bis(5'-adenosyl)-triphosphatase: fhit (122559045); ectonucleotide pyrophosphatase/phosphodiesterase family member 4: enpp4 (122543894).
- 4-Hydroxy-2-oxoglutarate <=> Glyoxylate. 4-Hydroxy-2-oxoglutarate <=> Pyruvate + Glyoxylate (R00470, EC 4.1.3.16). Catalysed by 4-hydroxy-2-oxoglutarate aldolase: hoga1.
- L-Asparagine <=> L-Aspartate. L-Asparagine + H2O <=> L-Aspartate + Ammonia (R00485, EC 3.5.1.1). Catalysed by L-asparaginase / beta-aspartyl-peptidase: asrgl1 (122560922).
- ITP <=> IDP. ITP + H2O <=> IDP + Orthophosphate (R00719, EC 3.6.1.5). Catalysed by apyrase: entpd3, entpd1, 122564689.
- IDP <=> IMP. IDP + H2O <=> IMP + Orthophosphate (R00961, EC 3.6.1.5, 3.6.1.6, 3.6.1.64). Catalysed by apyrase: entpd3, entpd1, 122564689; ectonucleoside triphosphate diphosphohydrolase 5/6: entpd6, entpd5a; soluble calcium-activated nucleotidase 1: cant1a; ectonucleoside triphosphate diphosphohydrolase 4: entpd4, 122561324; U8 snoRNA-decapping enzyme: zgc:103759 (122545443).
- ITP <=> IMP. ITP + H2O <=> IMP + Diphosphate (R00720, EC 3.6.1.66). Catalysed by XTP/dITP diphosphohydrolase: itpa.
- ITP <=> IDP. ATP + IDP <=> ADP + ITP (R00722, EC 2.7.4.6). Catalysed by nucleoside-diphosphate kinase: nme6, nme7, 122560642, nme3, 122562312; adenylate/nucleoside-diphosphate kinase: ak9.
- Ethanol <=> Acetaldehyde. Ethanol + NADP+ <=> Acetaldehyde + NADPH + H+ (R00746, EC 1.1.1.2). Catalysed by alcohol dehydrogenase (NADP+): akr1a1a, akr1a1b.
- Ethanol <=> Acetaldehyde. Ethanol + NAD+ <=> Acetaldehyde + NADH + H+ (R00754, EC 1.1.1.1). Catalysed by S-(hydroxymethyl)glutathione dehydrogenase / alcohol dehydrogenase: 122539510.
- D-Sorbitol <=> D-Fructose. D-Sorbitol + NAD+ <=> D-Fructose + NADH + H+ (R00875, EC 1.1.1.14). Catalysed by L-iditol 2-dehydrogenase: 122542424, 122542493, 122542497, 122542653.
- P1,P4-Bis(5'-uridyl) tetraphosphate <=> UTP. P1,P4-Bis(5'-uridyl) tetraphosphate + H2O <=> UTP + UMP (R00969, EC 3.6.1.17). Catalysed by bis(5'-nucleosidyl)-tetraphosphatase: nudt2.
- Dolichyl phosphate D-mannose <=> GDP-mannose + Dolichyl phosphate. GDP-mannose + Dolichyl phosphate <=> GDP + Dolichyl phosphate D-mannose (R01009, EC 2.4.1.83). Catalysed by dolichol-phosphate mannosyltransferase: dpm1 (122560056); dolichol phosphate-mannose biosynthesis regulatory protein: dpm2; dolichol-phosphate mannosyltransferase subunit 3: dpm3 (122545973).
- D-Ribose <=> D-Ribose 5-phosphate. ATP + D-Ribose <=> ADP + D-Ribose 5-phosphate (R01051, EC 2.7.1.15). Catalysed by ribokinase: rbks (122548497).
- ADP-ribose <=> D-Ribose 5-phosphate. ADP-ribose + H2O <=> AMP + D-Ribose 5-phosphate (R01054, EC 3.6.1.13, 3.6.1.53). Catalysed by manganese-dependent ADP-ribose/CDP-alcohol diphosphatase: adprm (122562028), 122562029; ADP-ribose diphosphatase / 8-oxo-dGDP phosphatase / ADP-D-ribose pyrophosphorylase: nudt5 (122561863); ADP-ribose diphosphatase: 122560770, 122562791.
- Histamine <=> L-Histidine. L-Histidine <=> Histamine + CO2 (R01167, EC 4.1.1.22). Catalysed by histidine decarboxylase: hdc (122539585).
- P1,P4-Bis(5'-guanosyl) tetraphosphate <=> GTP. P1,P4-Bis(5'-guanosyl) tetraphosphate + H2O <=> GTP + GMP (R01232, EC 3.6.1.17). Catalysed by bis(5'-nucleosidyl)-tetraphosphatase: nudt2.
- 2-Oxosuccinamate <=> Oxaloacetate. 2-Oxosuccinamate + H2O <=> Oxaloacetate + Ammonia (R00348, EC 3.5.1.3). Catalysed by omega-amidase: nit2.
- Acyl-[acyl-carrier protein] <=> trans-2,3-Dehydroacyl-[acyl-carrier protein]. Acyl-[acyl-carrier protein] + NADP+ <=> trans-2,3-Dehydroacyl-[acyl-carrier protein] + NADPH + H+ (R01404, EC 1.3.1.-). Catalysed by fatty acid synthase, animal type: fasn; mitochondrial enoyl-[acyl-carrier protein] reductase / trans-2-enoyl-CoA reductase: mecr.
- D-Xylose <=> D-Xylonolactone. D-Xylose + NADP+ <=> D-Xylonolactone + NADPH + H+ (R01430, EC 1.1.1.179). Catalysed by dihydrodiol dehydrogenase / D-xylose 1-dehydrogenase (NADP): 122542000.
- D-Xylose <=> Xylitol. Xylitol + NADP+ <=> D-Xylose + NADPH + H+ (R01431, EC 1.1.1.21). Catalysed by aldehyde reductase: 122559454.
- Cob(I)alamin <=> Cobamide coenzyme. ATP + Cob(I)alamin <=> Triphosphate + Cobamide coenzyme (R01492, EC 2.5.1.17). Catalysed by cob(I)alamin adenosyltransferase: mmab.
- Deoxycytidine <=> dCMP. dCMP + H2O <=> Deoxycytidine + Orthophosphate (R01664, EC 3.1.3.5, 3.1.3.89). Catalysed by 5'-nucleotidase: 122540569, 122543083, 122548590, 122554964, 122557851, nt5m, nt5c2a, 122563770; 5'-deoxynucleotidase: hddc2; 5'-nucleotidase: nt5e.
- Deoxycytidine <=> dCMP. ATP + Deoxycytidine <=> ADP + dCMP (R01666, EC 2.7.1.74). Catalysed by deoxycitidine/deoxyadenosine/deoxyguanosine kinase: 122539294, 122543151, zgc:110540.
- Butanoic acid <=> Butanoyl-CoA. ATP + Butanoic acid + CoA <=> AMP + Diphosphate + Butanoyl-CoA (R01176, EC 6.2.1.2). Catalysed by medium-chain acyl-CoA synthetase: acsm3 (122560817), 122560819.
- Pyridoxal <=> 4-Pyridoxate. Pyridoxal + Oxygen + H2O <=> 4-Pyridoxate + Hydrogen peroxide (R01709, EC 1.2.3.1). Catalysed by aldehyde oxidase: 122551442.
- Pyridoxal <=> Pyridoxamine. Pyridoxamine + H2O + Oxygen <=> Pyridoxal + Ammonia + Hydrogen peroxide (R01710, EC 1.4.3.5). Catalysed by pyridoxamine 5'-phosphate oxidase: pnpo.
- Pyridoxal <=> Pyridoxine. Pyridoxine + Oxygen <=> Pyridoxal + Hydrogen peroxide (R01711, EC 1.4.3.5). Catalysed by pyridoxamine 5'-phosphate oxidase: pnpo.
- (R)-S-Lactoylglutathione <=> (R)-Lactate. (R)-S-Lactoylglutathione + H2O <=> Glutathione + (R)-Lactate (R01736, EC 3.1.2.6). Catalysed by hydroxyacylglutathione hydrolase: hagh (122560559).
- D-Sorbitol <=> alpha-D-Glucose. D-Sorbitol + NADP+ <=> alpha-D-Glucose + NADPH + H+ (R01787, EC 1.1.1.21). Catalysed by aldehyde reductase: 122559454.
- Sedoheptulose <=> Sedoheptulose 7-phosphate. ATP + Sedoheptulose <=> ADP + Sedoheptulose 7-phosphate (R01844, EC 2.7.1.14). Catalysed by sedoheptulokinase: shpk (122563814).
- D-Glucosamine <=> D-Glucosamine 6-phosphate. ATP + D-Glucosamine <=> ADP + D-Glucosamine 6-phosphate (R01961, EC 2.7.1.1). Catalysed by hexokinase: 122542992, hk1, 122544108, 122556769.
- Histamine <=> Imidazole-4-acetaldehyde. Histamine + Oxygen + H2O <=> Imidazole-4-acetaldehyde + Ammonia + Hydrogen peroxide (R02150, EC 1.4.3.22). Catalysed by diamine oxidase: aoc1.
- Imidazole-4-acetaldehyde <=> Imidazole-4-acetate. Imidazole-4-acetaldehyde + NAD+ + H2O <=> Imidazole-4-acetate + NADH + H+ (R04065, EC 1.2.1.3). Catalysed by aldehyde dehydrogenase (NAD+): aldh16a1, 122562400, 122563925, 122563929; aldehyde dehydrogenase family 9 member A1: 122554585; aldehyde dehydrogenase family 7 member A1: aldh7a1.
- Histamine <=> N-Methylhistamine. S-Adenosyl-L-methionine + Histamine <=> S-Adenosyl-L-homocysteine + N-Methylhistamine (R02155, EC 2.1.1.8). Catalysed by histamine N-methyltransferase: hnmt (122551716), 122551717.
- N-Methylhistamine <=> Methylimidazole acetaldehyde. N-Methylhistamine + H2O + Oxygen <=> Methylimidazole acetaldehyde + Ammonia + Hydrogen peroxide (R04674, EC 1.4.3.22, 1.4.3.4). Catalysed by monoamine oxidase: maoa, 122557182; diamine oxidase: aoc1.
- 5alpha-Pregnane-3,20-dione <=> Progesterone. 5alpha-Pregnane-3,20-dione + NADP+ <=> Progesterone + NADPH + H+ (R02208, EC 1.3.1.22). Catalysed by 3-oxo-5-alpha-steroid 4-dehydrogenase 1: srd5a1; 3-oxo-5-alpha-steroid 4-dehydrogenase 2: 122552653; 3-oxo-5-alpha-steroid 4-dehydrogenase 3 / polyprenol reductase: srd5a3.
- Prostaglandin H2 <=> Prostaglandin G2. Prostaglandin H2 + Acceptor + H2O <=> Prostaglandin G2 + Reduced acceptor (R00073, EC 1.14.99.1). Catalysed by prostaglandin-endoperoxide synthase 1: 122564813; prostaglandin-endoperoxide synthase 2: ptgs2b (122554451).
- Prostaglandin G2 <=> Arachidonate. Arachidonate + 2 Oxygen <=> Prostaglandin G2 (R01590, EC 1.14.99.1). Catalysed by prostaglandin-endoperoxide synthase 1: 122564813; prostaglandin-endoperoxide synthase 2: ptgs2b.
- Arachidonate <=> Phosphatidylcholine. Phosphatidylcholine + H2O <=> 1-Acyl-sn-glycero-3-phosphocholine + Arachidonate (R01317, EC 3.1.1.4). Catalysed by secretory phospholipase A2: 122541712, pla2g12b, 122542977, 122548778, 122558063, pla2g10, pla2g1b, 122562488, 122562836, proca1; phospholipase B1, membrane-associated: plb1, si:dkey-177p2.18; cytosolic phospholipase A2: 122553857, 122554454; calcium-independent phospholipase A2: pla2g6; HRAS-like suppressor 3: 122545609, 122548189.
- Arachidonate <=> 12(S)-HPETE. Arachidonate + Oxygen <=> 12(S)-HPETE (R01596, EC 1.13.11.31). Catalysed by arachidonate 12-lipoxygenase: 122544334, 122544390.
- Arachidonate <=> 14,15-EET. Arachidonate + Oxygen + NADPH + H+ <=> 14,15-EET + NADP+ + H2O (R07048, EC 1.14.14.1). Catalysed by cytochrome P450 family 2 subfamily C: 122542870.
- Arachidonate <=> 11,12-EET. Arachidonate + Oxygen + NADPH + H+ <=> 11,12-EET + NADP+ + H2O (R07050, EC 1.14.14.1). Catalysed by cytochrome P450 family 2 subfamily C: 122542870.
- Arachidonate <=> 8,9-EET. Arachidonate + Oxygen + NADPH + H+ <=> 8,9-EET + NADP+ + H2O (R07051, EC 1.14.14.1). Catalysed by cytochrome P450 family 2 subfamily C: 122542870.
- Arachidonate <=> 5,6-EET. Arachidonate + Oxygen + NADPH + H+ <=> 5,6-EET + NADP+ + H2O (R07052, EC 1.14.14.1). Catalysed by cytochrome P450 family 2 subfamily C: 122542870.
- Prostaglandin H2 <=> Prostaglandin I2 (R02267, EC 5.3.99.4). Catalysed by prostacyclin synthase: ptgis (122560120).
- Prostaglandin D2 <=> Prostaglandin H2. Prostaglandin H2 <=> Prostaglandin D2 (R02266, EC 5.3.99.2). Catalysed by prostaglandin-H2 D-isomerase / glutathione transferase: 122539497.
- Thromboxane A2 <=> Prostaglandin H2. Prostaglandin H2 <=> Thromboxane A2 (R02268, EC 5.3.99.5). Catalysed by thromboxane-A synthase: tbxas1 (122559474).
- Nicotinamide-beta-riboside <=> Nicotinamide. Nicotinamide-beta-riboside + Orthophosphate <=> Nicotinamide + alpha-D-Ribose 1-phosphate (R02294, EC 2.4.2.1). Catalysed by purine-nucleoside phosphorylase: pnp6, pnp4a.
- Nicotinamide-beta-riboside <=> Nicotinamide D-ribonucleotide. Nicotinamide D-ribonucleotide + H2O <=> Nicotinamide-beta-riboside + Orthophosphate (R02323, EC 3.1.3.5). Catalysed by 5'-nucleotidase: 122540569, 122543083, 122548590, 122554964, 122557851, nt5m, nt5c2a, 122563770; 5'-nucleotidase: nt5e.
- Nicotinamide D-ribonucleotide <=> NAD+. NAD+ + H2O <=> AMP + Nicotinamide D-ribonucleotide (R00103, EC 3.6.1.22, 3.6.1.9). Catalysed by ectonucleotide pyrophosphatase/phosphodiesterase family member 1/3: 122539873, 122544234; NAD+ diphosphatase: nudt13, nudt12.
- Nicotinamide D-ribonucleotide <=> NAD+. ATP + Nicotinamide D-ribonucleotide <=> Diphosphate + NAD+ (R00137, EC 2.7.7.1, 2.7.7.18). Catalysed by nicotinamide mononucleotide adenylyltransferase: nmnat1, nmnat2, nmnat3.
- Nicotinamide D-ribonucleotide <=> Nicotinamide. Nicotinamide D-ribonucleotide + Diphosphate <=> Nicotinamide + 5-Phospho-alpha-D-ribose 1-diphosphate (R01271, EC 2.4.2.12). Catalysed by nicotinamide phosphoribosyltransferase: nampt2 (122559257), nampt1 (122559519).
- Nicotinamide-beta-riboside <=> Nicotinamide D-ribonucleotide. ATP + Nicotinamide-beta-riboside <=> ADP + Nicotinamide D-ribonucleotide (R02324, EC 2.7.1.22). Catalysed by nicotinamide/nicotinate riboside kinase: 122561012, mibp.
- Bilirubin <=> Bilirubin beta-diglucuronide. 2 UDP-glucuronate + Bilirubin <=> 2 UDP + Bilirubin beta-diglucuronide (R02389, EC 2.4.1.17). Catalysed by glucuronosyltransferase: 122540942, 122540943, 122540944, 122540945, 122540946, 122540948, 122542355, 122551392, 122551393, 122556861, ugt2a5.
- Bilirubin <=> Biliverdin. Bilirubin + NAD+ <=> Biliverdin + NADH + H+ (R02391, EC 1.3.1.24). Catalysed by biliverdin reductase: blvra (122550255); biliverdin reductase / flavin reductase: blvrb (122542852).
- Bilirubin <=> Biliverdin. Bilirubin + NADP+ <=> Biliverdin + NADPH + H+ (R02393, EC 1.3.1.24). Catalysed by biliverdin reductase: blvra; biliverdin reductase / flavin reductase: blvrb.
- Cysteamine <=> Hypotaurine. Cysteamine + Oxygen <=> Hypotaurine (R02467, EC 1.13.11.19). Catalysed by cysteamine dioxygenase: adoa (122561024).
- Deoxycytidine <=> Deoxyuridine. Deoxycytidine + H2O <=> Deoxyuridine + Ammonia (R02485, EC 3.5.4.5). Catalysed by cytidine deaminase: 122542068; cytidine deaminase: cdadc1.
- Deoxyuridine <=> dUMP. ATP + Deoxyuridine <=> ADP + dUMP (R02099, EC 2.7.1.21). Catalysed by thymidine kinase: tk2, tk1.
- Deoxyuridine <=> dUMP. dUMP + H2O <=> Deoxyuridine + Orthophosphate (R02102, EC 3.1.3.5, 3.1.3.89). Catalysed by 5'-nucleotidase: 122540569, 122543083, 122548590, 122554964, 122557851, nt5m, nt5c2a, 122563770; 5'-deoxynucleotidase: hddc2; 5'-nucleotidase: nt5e.
- Deoxyuridine <=> Uracil. Deoxyuridine + Orthophosphate <=> Uracil + 2-Deoxy-D-ribose 1-phosphate (R02484, EC 2.4.2.3, 2.4.2.4, 2.4.2.1). Catalysed by uridine phosphorylase: 122551619, 122564409; thymidine phosphorylase: tymp; purine-nucleoside phosphorylase: pnp6, pnp4a.
- (R)-Lactaldehyde <=> Methylglyoxal. (R)-Lactaldehyde + NAD+ <=> Methylglyoxal + NADH + H+ (R02527, EC 1.1.1.79). Catalysed by glyoxylate/hydroxypyruvate reductase: 122564573, 122564583.
- (R)-S-Lactoylglutathione <=> Methylglyoxal. (R)-S-Lactoylglutathione <=> Glutathione + Methylglyoxal (R02530, EC 4.4.1.5). Catalysed by lactoylglutathione lyase: glo1 (122548547).
- Prostaglandin F2alpha <=> Prostaglandin E2. Prostaglandin F2alpha + NADP+ <=> Prostaglandin E2 + NADPH + H+ (R02581, EC 1.1.1.184, 1.1.1.189). Catalysed by carbonyl reductase 1: cbr1.
- Prostaglandin E2 <=> Prostaglandin H2. Prostaglandin H2 <=> Prostaglandin E2 (R02265, EC 5.3.99.3). Catalysed by microsomal prostaglandin-E synthase 2: ptges2 (122564983); microsomal prostaglandin-E synthase 1: 122541493, ptges (122564956); cytosolic prostaglandin-E synthase: ptges3a (122543365).
- N-Trimethyl-2-aminoethylphosphonate <=> CMP-N-trimethyl-2-aminoethylphosphonate. CTP + N-Trimethyl-2-aminoethylphosphonate <=> Diphosphate + CMP-N-trimethyl-2-aminoethylphosphonate (R02590, EC 2.7.7.15). Catalysed by choline-phosphate cytidylyltransferase: pcyt1ba, 122556129.

This pathway is Metabolic pathways - Chiloscyllium plagiosum (whitespotted bambooshark).
KEGG pathway cpla01100
